Cardiolipin Biosynthesis CL(i-13:0/i-19:0/i-19:0/20:0) (SMP0474488)

Organism: Homo sapiens
Category: Metabolite Pathway / Metabolic

Summary
Cardiolipin (CL) is an important component of the inner mitochondrial membrane where it constitutes about 20% of the total lipid composition. It is essential for the optimal function of numerous enzymes that are involved in mitochondrial energy metabolism (Wikipedia). Cardiolipin biosynthesis occurs mainly in the mitochondria, but there also exists an alternative synthesis route for CDP-diacylglycerol that takes place in the endoplasmic reticulum. This second route may supplement this pathway. All membrane-localized enzymes are coloured dark green in the image. First, dihydroxyacetone phosphate (or glycerone phosphate) from glycolysis is used by the cytosolic enzyme glycerol-3-phosphate dehydrogenase [NAD(+)] to synthesize sn-glycerol 3-phosphate. Second, the mitochondrial outer membrane enzyme glycerol-3-phosphate acyltransferase esterifies an acyl-group to the sn-1 position of sn-glycerol 3-phosphate to form 1-acyl-sn-glycerol 3-phosphate (lysophosphatidic acid or LPA). Third, the enzyme 1-acyl-sn-glycerol-3-phosphate acyltransferase converts LPA into phosphatidic acid (PA or 1,2-diacyl-sn-glycerol 3-phosphate) by esterifying an acyl-group to the sn-2 position of the glycerol backbone. PA is then transferred to the inner mitochondrial membrane to continue cardiolipin synthesis. Fourth, magnesium-dependent phosphatidate cytidylyltransferase catalyzes the conversion of PA into CDP-diacylglycerol. Fifth, CDP-diacylglycerol--glycerol-3-phosphate 3-phosphatidyltransferase synthesizes phosphatidylglycerophosphate (PGP). Sixth, phosphatidylglycerophosphatase and protein-tyrosine phosphatase dephosphorylates PGP to form phosphatidylglycerol (PG). Last, cardiolipin synthase catalyzes the synthesis of cardiolipin by transferring a phosphatidyl group from a second CDP-diacylglycerol to PG. It requires a divalent metal cation cofactor.

References
PMID 16678169, PMID 21173190, PMID 22409430, PMID 24549054, PMID 7772607, PMID 14702039, PMID 17974005